Gut microbiome atlas model msp_1444: Terpenoid backbone biosynthesis
Organism: Ruminococcaceae bacterium D5 (metagenomic species pangenome msp_1444)
12 reactions.
The model file names no subsystems; reactions are grouped by the subsystem or pathway that their identifiers have in BiGG, VMH, KEGG or MetaCyc, so a group may be only a fragment of its pathway.

1. (R)-Mevalonate:NAD+ oxidoreductase (CoA-acetylating) (rxn01500), EC 1.1.1.88
   2 NAD + CoA + Mevalonic acid <-> 2 NADH + 2 H+ + HMG-CoA  (cytosol)

2. ATP:(R)-5-phosphomevalonate phosphotransferase (rxn02322), EC 2.7.4.2
   ATP + 5-phosphomevalonate <-> ADP + 5-diphosphomevalonate  (cytosol)

3. ATP:(R)-5-diphosphomevalonate carboxy-lyase (dehydrating) (rxn00829), EC 4.1.1.33
   ATP + 5-diphosphomevalonate -> ADP + Phosphate + CO2 + Isopentenyldiphosphate  (cytosol)

4. Isopentenyl-diphosphate delta3-delta2-isomerase (rxn00830), EC 5.3.3.2
   Isopentenyldiphosphate <-> DMAPP  (cytosol)

5. Dimethylallyl-diphosphate:isopentenyl-diphosphate (rxn01213), EC 2.5.1.1, 2.5.1.10, 2.5.1.29
   Isopentenyldiphosphate + DMAPP -> PPi + Geranyldiphosphate  (cytosol)

6. Geranyl-diphosphate:isopentenyl-diphosphate geranyltrans-transferase (rxn01466), EC 2.5.1.1, 2.5.1.10, 2.5.1.29
   Isopentenyldiphosphate + Geranyldiphosphate -> PPi + Farnesyldiphosphate  (cytosol)

7. trans,trans-Farnesyl-diphosphate:isopentenyl-diphosphate (rxn01486), EC 2.5.1.29
   Isopentenyldiphosphate + Farnesyldiphosphate -> PPi + Geranylgeranyl diphosphate  (cytosol)

8. rxn01487, EC 1.3.1.83
   3 NADPH + 3 H+ + Geranylgeranyl diphosphate -> 3 NADP + Phytyl diphosphate  (cytosol)

9. Hexaprenyl-pyrophosphate-synthase (rxn13477), EC 2.5.1.83
   3 Isopentenyldiphosphate + Farnesyldiphosphate -> 3 PPi + all-trans-Hexaprenyl diphosphate  (cytosol)

10. ATP: 4-(Cytidine 5'-diphospho)-2-C-methyl-D-erythritol (rxn03908), EC 2.7.1.148
   ATP + 4--cytidine5-diphospho-2-C-methyl-D-erythritol <-> ADP + 2-phospho-4--cytidine5-diphospho-2-C-methyl-D-erythritol  (cytosol)

11. isopentenyl-diphosphate:NAD(P)+ oxidoreductase (rxn04113), EC 1.17.1.2
   NADPH + H+ + 1-Hydroxy-2-methyl-2-butenyl 4-diphosphate -> H2O + NADP + Isopentenyldiphosphate  (cytosol)

12. 1-hydroxy-2-methyl-2-(E)-butenyl 4-diphosphate reductase (dmpp) (rxn08352), EC 1.17.1.2
   NADH + H+ + 1-Hydroxy-2-methyl-2-butenyl 4-diphosphate -> H2O + NAD + DMAPP  (cytosol)